Pathway: Microbial metabolism in diverse environments - Methylacidiphilum infernorum (part 1 of 2)
KEGG pathway min01120
Organism: Methylacidiphilum infernorum (Prokaryotes > Bacteria > Verrucomicrobiota > Methylacidiphilum)
The steps and any description are KEGG's general ones. This genome's genes are matched to them by orthology.
Class: Pathway map

[Reductive pentose phosphate cycle (Calvin cycle) (module M00165, complete in this genome)]
1) CO2 + D-Ribulose 1,5-bisphosphate <=> 3-Phospho-D-glycerate. D-Ribulose 1,5-bisphosphate + CO2 + H2O <=> 2 3-Phospho-D-glycerate (R00024, EC 4.1.1.39). Catalysed by ribulose-bisphosphate carboxylase large chain: rbcL (Minf_1264); ribulose-bisphosphate carboxylase small chain: rbcS (Minf_1263).
2) 3-Phospho-D-glycerate <=> 3-Phospho-D-glyceroyl phosphate. ATP + 3-Phospho-D-glycerate <=> ADP + 3-Phospho-D-glyceroyl phosphate (R01512, EC 2.7.2.3). Catalysed by phosphoglycerate kinase: pgk (Minf_1032).
3) 3-Phospho-D-glyceroyl phosphate <=> D-Glyceraldehyde 3-phosphate. D-Glyceraldehyde 3-phosphate + Orthophosphate + NAD+ <=> 3-Phospho-D-glyceroyl phosphate + NADH + H+ (R01061, EC 1.2.1.12). Catalysed by glyceraldehyde 3-phosphate dehydrogenase (phosphorylating): gapA (Minf_1033).
4) D-Glyceraldehyde 3-phosphate <=> Glycerone phosphate (R01015, EC 5.3.1.1). Catalysed by triosephosphate isomerase (TIM): tpiA (Minf_1031).
5) D-Glyceraldehyde 3-phosphate + Glycerone phosphate <=> D-Fructose 1,6-bisphosphate. D-Fructose 1,6-bisphosphate <=> Glycerone phosphate + D-Glyceraldehyde 3-phosphate (R01068, EC 4.1.2.13). Catalysed by fructose-bisphosphate aldolase, class II: fba (Minf_0287); fructose-bisphosphate aldolase / 6-deoxy-5-ketofructose 1-phosphate synthase: fbaB (Minf_2129).
6) D-Fructose 1,6-bisphosphate <=> D-Fructose 6-phosphate. D-Fructose 1,6-bisphosphate + H2O <=> D-Fructose 6-phosphate + Orthophosphate (R00762, EC 3.1.3.11). Catalysed by fructose-1,6-bisphosphatase II: glpX (Minf_1359); fructose-1,6-bisphosphatase I: fbp (Minf_1684).
7) D-Fructose 6-phosphate + D-Glyceraldehyde 3-phosphate <=> D-Erythrose 4-phosphate + D-Xylulose 5-phosphate (R01067, EC 2.2.1.1). Catalysed by transketolase: tktA (Minf_1260).
8) D-Erythrose 4-phosphate + Glycerone phosphate <=> Sedoheptulose 1,7-bisphosphate. Sedoheptulose 1,7-bisphosphate <=> Glycerone phosphate + D-Erythrose 4-phosphate (R01829, EC 4.1.2.13). Catalysed by fructose-bisphosphate aldolase, class II: fba.
9) From the product of step 7: D-Erythrose 4-phosphate + D-Fructose 6-phosphate <=> Sedoheptulose 7-phosphate + D-Glyceraldehyde 3-phosphate. Sedoheptulose 7-phosphate + D-Glyceraldehyde 3-phosphate <=> D-Erythrose 4-phosphate + D-Fructose 6-phosphate (R08575, EC 2.2.1.2). Catalysed by transaldolase: mipB (Minf_1118), mipB (Minf_1265).
10) From the product of step 8: Sedoheptulose 1,7-bisphosphate <=> Sedoheptulose 7-phosphate. Reaction R01845. No gene is listed for this step.
11) Sedoheptulose 7-phosphate + D-Glyceraldehyde 3-phosphate <=> D-Ribose 5-phosphate + D-Xylulose 5-phosphate (R01641, EC 2.2.1.1). Catalysed by transketolase: tktA.
12) D-Ribose 5-phosphate <=> D-Ribulose 5-phosphate (R01056, EC 5.3.1.6). Catalysed by ribose 5-phosphate isomerase B: rpiB (Minf_0197).
13) From the product of step 11: D-Xylulose 5-phosphate <=> D-Ribulose 5-phosphate. D-Ribulose 5-phosphate <=> D-Xylulose 5-phosphate (R01529, EC 5.1.3.1). Catalysed by ribulose-phosphate 3-epimerase: rpe (Minf_0606), rpe (Minf_1838).
14) D-Ribulose 5-phosphate <=> D-Ribulose 1,5-bisphosphate. ATP + D-Ribulose 5-phosphate <=> ADP + D-Ribulose 1,5-bisphosphate (R01523, EC 2.7.1.19). Catalysed by phosphoribulokinase: udk (Minf_1261); phosphoribulokinase: prkB (Minf_1683).

[Pentose phosphate pathway (Pentose phosphate cycle) (module M00004, complete in this genome)]
1) beta-D-Glucose 6-phosphate <=> D-Glucono-1,5-lactone 6-phosphate. beta-D-Glucose 6-phosphate + NADP+ <=> D-Glucono-1,5-lactone 6-phosphate + NADPH + H+ (R02736, EC 1.1.1.363, 1.1.1.49). Catalysed by glucose-6-phosphate 1-dehydrogenase: zwf (Minf_0262), zwf (Minf_1496). Alternatively: beta-D-Glucose 6-phosphate + NAD+ <=> D-Glucono-1,5-lactone 6-phosphate + NADH + H+ (R10907, EC 1.1.1.363). Catalysed by glucose-6-phosphate 1-dehydrogenase: zwf.
2) D-Glucono-1,5-lactone 6-phosphate <=> 6-Phospho-D-gluconate. D-Glucono-1,5-lactone 6-phosphate + H2O <=> 6-Phospho-D-gluconate (R02035, EC 3.1.1.31). Catalysed by 6-phosphogluconolactonase: nagB (Minf_1495).
3) 6-Phospho-D-gluconate <=> D-Ribulose 5-phosphate. 6-Phospho-D-gluconate + NADP+ <=> D-Ribulose 5-phosphate + CO2 + NADPH + H+ (R01528, EC 1.1.1.44). Catalysed by 6-phosphogluconate dehydrogenase: gnd (Minf_0198). Alternatively: 6-Phospho-D-gluconate + NAD+ <=> D-Ribulose 5-phosphate + CO2 + NADH + H+ (R10221, EC 1.1.1.343). Catalysed by 6-phosphogluconate dehydrogenase: gnd.
4) D-Ribulose 5-phosphate <=> D-Xylulose 5-phosphate. Reaction R01529 (rpe), as in step 13 of module M00165.
5) From the product of step 3: D-Ribulose 5-phosphate <=> D-Ribose 5-phosphate. Reaction R01056 (rpiB), as in step 12 of module M00165.
6) D-Ribose 5-phosphate + D-Xylulose 5-phosphate <=> Sedoheptulose 7-phosphate + D-Glyceraldehyde 3-phosphate. Reaction R01641 (tktA), as in step 11 of module M00165.
7) Sedoheptulose 7-phosphate + D-Glyceraldehyde 3-phosphate <=> D-Erythrose 4-phosphate + D-Fructose 6-phosphate. Reaction R08575 (mipB), as in step 9 of module M00165.
8) D-Erythrose 4-phosphate + D-Xylulose 5-phosphate <=> D-Fructose 6-phosphate + D-Glyceraldehyde 3-phosphate. Reaction R01067 (tktA), as in step 7 of module M00165.
9) D-Fructose 6-phosphate <=> alpha-D-Glucose 6-phosphate. alpha-D-Glucose 6-phosphate <=> D-Fructose 6-phosphate (R13199, EC 5.3.1.9). Catalysed by glucose-6-phosphate isomerase: pgi (Minf_1017).
10) alpha-D-Glucose 6-phosphate <=> beta-D-Glucose 6-phosphate (R02739, EC 5.3.1.9). Catalysed by glucose-6-phosphate isomerase: pgi.

[Assimilatory sulfate reduction, sulfate => H2S (module M00176, complete in this genome)]
1) Sulfate <=> Adenylyl sulfate. ATP + Sulfate <=> Diphosphate + Adenylyl sulfate (R00529, EC 2.7.7.4). Catalysed by bifunctional enzyme CysN/CysC: cysN (Minf_1880); sulfate adenylyltransferase subunit 2: cysH (Minf_1879).
2) Adenylyl sulfate <=> 3'-Phosphoadenylyl sulfate. ATP + Adenylyl sulfate <=> ADP + 3'-Phosphoadenylyl sulfate (R00509, EC 2.7.1.25). Catalysed by bifunctional enzyme CysN/CysC: cysN.
3) 3'-Phosphoadenylyl sulfate <=> Sulfite. Thioredoxin + 3'-Phosphoadenylyl sulfate <=> Thioredoxin disulfide + Sulfite + Adenosine 3',5'-bisphosphate (R02021, EC 1.8.4.8). Catalysed by phosphoadenosine phosphosulfate reductase: cysH (Minf_1878).
4) Sulfite <=> Hydrogen sulfide. Hydrogen sulfide + 3 NADP+ + 3 H2O <=> Sulfite + 3 NADPH + 3 H+ (R00858, EC 1.8.1.2). Catalysed by sulfite reductase (NADPH) flavoprotein alpha-component: cysJ (Minf_0216), cysJ (Minf_1819). Alternatively: Hydrogen sulfide + 6 Oxidized ferredoxin + 3 H2O <=> Sulfite + 6 Reduced ferredoxin + 6 H+ (R00859, EC 1.8.7.1). Catalysed by sulfite reductase (ferredoxin): cysI (Minf_1679).

[Methylcitrate cycle (module M00982, complete in this genome)]
1) Oxaloacetate + Propanoyl-CoA <=> 2-Methylcitrate. 2-Methylcitrate + CoA <=> Propanoyl-CoA + Oxaloacetate + H2O (R00931, EC 2.3.3.5). Catalysed by 2-methylcitrate synthase: gltA (Minf_0334).
2) 2-Methylcitrate <=> 2-Methyl-trans-aconitate. Reaction R11263. No gene is listed for this step.
3) 2-Methyl-trans-aconitate <=> (Z)-But-2-ene-1,2,3-tricarboxylate. Reaction R11264. No gene is listed for this step.
Alternative to steps 2-3: 2-Methylcitrate <=> (Z)-But-2-ene-1,2,3-tricarboxylate. 2-Methylcitrate <=> (Z)-But-2-ene-1,2,3-tricarboxylate + H2O (R04424, EC 4.2.1.79). Catalysed by 2-methylcitrate dehydratase: prpD (Minf_0607).
4) (Z)-But-2-ene-1,2,3-tricarboxylate <=> (2S,3R)-3-Hydroxybutane-1,2,3-tricarboxylate. (2S,3R)-3-Hydroxybutane-1,2,3-tricarboxylate <=> (Z)-But-2-ene-1,2,3-tricarboxylate + H2O (R04425, EC 4.2.1.99). Catalysed by aconitate hydratase A / 2-methylisocitrate dehydratase: acnA (Minf_1027).
5) (2S,3R)-3-Hydroxybutane-1,2,3-tricarboxylate <=> Succinate. (2S,3R)-3-Hydroxybutane-1,2,3-tricarboxylate <=> Pyruvate + Succinate (R00409, EC 4.1.3.30). Catalysed by isocitrate/methylisocitrate lyase: aceA (Minf_0891).
6) Succinate <=> Fumarate. Quinone + Succinate <=> Hydroquinone + Fumarate (R02164, EC 1.3.5.1). Catalysed by succinate dehydrogenase flavoprotein subunit: sdhA (Minf_0388); succinate dehydrogenase iron-sulfur subunit: frdB (Minf_0389); succinate dehydrogenase cytochrome b subunit: sdhC (Minf_0387).
7) Fumarate <=> (S)-Malate. (S)-Malate <=> Fumarate + H2O (R01082, EC 4.2.1.2). Catalysed by fumarate hydratase, class II: fumC (Minf_0793).
8) (S)-Malate <=> Oxaloacetate. (S)-Malate + NAD+ <=> Oxaloacetate + NADH + H+ (R00342, EC 1.1.1.37). Catalysed by malate dehydrogenase: mdh (Minf_1373).

[Assimilatory nitrate reduction, nitrate => ammonia (module M00531, complete in this genome)]
1) Nitrate <=> Nitrite. Nitrite + Acceptor + H2O <=> Nitrate + Reduced acceptor (R00798, EC 1.7.99.-). Catalysed by assimilatory nitrate reductase catalytic subunit: bisC (Minf_1094).
2) Nitrite <=> Ammonia. Ammonia + 3 NAD+ + 2 H2O <=> Nitrite + 3 NADH + 3 H+ (R00787, EC 1.7.1.4). Catalysed by nitrite reductase [NAD(P)H] small subunit: nirD (Minf_1092); nitrite reductase [NAD(P)H] large subunit: nirB (Minf_1093). Alternatively: Ammonia + 3 NADP+ + 2 H2O <=> Nitrite + 3 NADPH + 3 H+ (R00789, EC 1.7.1.4). Catalysed by nitrite reductase [NAD(P)H] small subunit: nirD; nitrite reductase [NAD(P)H] large subunit: nirB.

[Methane oxidation, methanotroph, methane => formaldehyde (module M00174, complete in this genome)]
1) Methane <=> Methanol. Methane + Hydroquinone + Oxygen <=> Methanol + Quinone + H2O (R09518, EC 1.14.18.3). Catalysed by methane monooxygenase subunit A: pmoA (Minf_1507), pmoA (Minf_1510), pmoA (Minf_1590); methane/ammonia monooxygenase subunit B: pmoB (Minf_1506), pmoB (Minf_1509), pmoB (Minf_1589); methane/ammonia monooxygenase subunit C: pmoC (Minf_1500), pmoC (Minf_1508), pmoC (Minf_1511), pmoC (Minf_1591).
2) Methanol <=> Formaldehyde. Methanol + 2 Ferricytochrome cL <=> Formaldehyde + 2 Ferrocytochrome cL + 2 H+ (R01146, EC 1.1.2.10). Catalysed by lanthanide-dependent methanol dehydrogenase: gcd (Minf_0992).

[Reductive citrate cycle (Arnon-Buchanan cycle) (module M00173, partly present)]
1) Acetyl-CoA <=> Pyruvate. 2 Reduced ferredoxin + Acetyl-CoA + CO2 + 2 H+ <=> 2 Oxidized ferredoxin + Pyruvate + CoA (R01196, EC 1.2.7.1). Catalysed by pyruvate-ferredoxin/flavodoxin oxidoreductase: porB (Minf_2386). Alternatively: Pyruvate + CoA + Oxidized flavodoxin <=> Acetyl-CoA + CO2 + Reduced flavodoxin (R10866, EC 1.2.8.1). Catalysed by pyruvate-ferredoxin/flavodoxin oxidoreductase: porB.
2) Pyruvate <=> Phosphoenolpyruvate. ATP + Pyruvate + H2O <=> AMP + Phosphoenolpyruvate + Orthophosphate (R00199, EC 2.7.9.2). Catalysed by pyruvate, water dikinase: ppsA (Minf_0020), ppsA (Minf_1588).
3) Phosphoenolpyruvate <=> Oxaloacetate. Orthophosphate + Oxaloacetate <=> H2O + Phosphoenolpyruvate + CO2 (R00345, EC 4.1.1.31). Catalysed by phosphoenolpyruvate carboxylase: ppc (Minf_1739).
4) Oxaloacetate <=> (S)-Malate. Reaction R00342 (mdh), as in step 8 of module M00982.
5) (S)-Malate <=> Fumarate. Reaction R01082 (fumC), as in step 7 of module M00982.
6) Fumarate <=> Succinate. Reaction R02164 (sdhA, frdB, sdhC), as in step 6 of module M00982.
7) Succinate <=> Succinyl-CoA. ATP + Succinate + CoA <=> ADP + Orthophosphate + Succinyl-CoA (R00405, EC 6.2.1.5). Catalysed by succinyl-CoA synthetase alpha subunit: sucD (Minf_1046); succinyl-CoA synthetase beta subunit: sucC (Minf_1045).
8) Succinyl-CoA <=> 2-Oxoglutarate. Reaction R01197. No gene is listed for this step.
9) 2-Oxoglutarate <=> Isocitrate. Isocitrate + NADP+ <=> 2-Oxoglutarate + CO2 + NADPH + H+ (R00267, EC 1.1.1.42). Catalysed by isocitrate dehydrogenase: leuB (Minf_0939).
10) Isocitrate <=> cis-Aconitate. Isocitrate <=> cis-Aconitate + H2O (R01900, EC 4.2.1.3). Catalysed by aconitate hydratase A / 2-methylisocitrate dehydratase: acnA.
11) cis-Aconitate <=> Citrate. Citrate <=> cis-Aconitate + H2O (R01325, EC 4.2.1.3). Catalysed by aconitate hydratase A / 2-methylisocitrate dehydratase: acnA.
12) Citrate <=> (3S)-Citryl-CoA. Reaction R01322. No gene is listed for this step.
13) (3S)-Citryl-CoA <=> Oxaloacetate + Acetyl-CoA. Reaction R00354. No gene is listed for this step.

[Formaldehyde assimilation, serine pathway (module M00346, partly present)]
1) Glycine <=> L-Serine. 5,10-Methylenetetrahydrofolate + Glycine + H2O <=> Tetrahydrofolate + L-Serine (R00945, EC 2.1.2.1). Catalysed by glycine hydroxymethyltransferase: glyA (Minf_1669).
2) L-Serine <=> Hydroxypyruvate. L-Serine + Glyoxylate <=> Hydroxypyruvate + Glycine (R00588, EC 2.6.1.45). Catalysed by alanine-glyoxylate transaminase / serine-glyoxylate transaminase / serine-pyruvate transaminase: Minf_1332.
3) Hydroxypyruvate <=> D-Glycerate. Reaction R01388. No gene is listed for this step.
4) D-Glycerate <=> 2-Phospho-D-glycerate. Reaction R08572. No gene is listed for this step.
5) 2-Phospho-D-glycerate <=> Phosphoenolpyruvate. 2-Phospho-D-glycerate <=> Phosphoenolpyruvate + H2O (R00658, EC 4.2.1.11). Catalysed by enolase 1/2/3: eno (Minf_0312).
6) Phosphoenolpyruvate <=> Oxaloacetate. Reaction R00345 (ppc), as in step 3 of module M00173.
7) Oxaloacetate <=> (S)-Malate. Reaction R00342 (mdh), as in step 8 of module M00982.
8) (S)-Malate <=> L-Malyl-CoA. Reaction R01256. No gene is listed for this step.
9) L-Malyl-CoA <=> Glyoxylate. Reaction R00473. No gene is listed for this step.
10) Glyoxylate <=> Glycine. Reaction R00588 (Minf_1332), as in step 2 of module M00346.

[Denitrification, nitrate => nitrogen (module M00529, partly present)]
1) Nitrate <=> Nitrite. Reaction R00798 (bisC), as in step 1 of module M00531.
2) Nitrite <=> Nitric oxide. Nitric oxide + H2O + Ferricytochrome c <=> Nitrite + Ferrocytochrome c + H+ (R00783, EC 1.7.2.1). Catalysed by nitrite reductase (NO-forming): sufI (Minf_0929). Alternatively: Nitric oxide + H2O + Oxidized azurin <=> Nitrite + Reduced azurin + H+ (R00785, EC 1.7.2.1). Catalysed by nitrite reductase (NO-forming): sufI.
3) Nitric oxide <=> Nitrous oxide. 2 Nitric oxide + 2 Ferrocytochrome c + 2 H+ <=> Nitrous oxide + 2 Ferricytochrome c + H2O (R00294, EC 1.7.2.5). Catalysed by nitric oxide reductase subunit C: Minf_0041; nitric oxide reductase subunit B: norB (Minf_0042).
4) Nitrous oxide <=> Nitrogen. Reaction R02804. No gene is listed for this step.

[Nitrification, ammonia => nitrite (module M00528, partly present)]
1) Ammonia <=> Hydroxylamine. Ammonia + Oxygen + Ubiquinol <=> Hydroxylamine + H2O + Ubiquinone (R00148, EC 1.14.99.39). Catalysed by methane/ammonia monooxygenase subunit B: pmoB; methane/ammonia monooxygenase subunit C: pmoC.
2) Hydroxylamine <=> Nitrite. Hydroxylamine + H2O + 4 Ferricytochrome c <=> Nitrite + 4 Ferrocytochrome c + 5 H+ (R10164, EC 1.7.2.6). Catalysed by hydroxylamine dehydrogenase: cccA (Minf_2434).

[Further reactions]
Acetyl-CoA <=> Malonyl-CoA. ATP + Acetyl-CoA + HCO3- <=> ADP + Orthophosphate + Malonyl-CoA (R00742, EC 6.4.1.2). Catalysed by acetyl-CoA carboxylase, biotin carboxylase subunit: accC (Minf_0366); acetyl-CoA carboxylase carboxyl transferase subunit alpha: accA (Minf_1665); acetyl-CoA carboxylase carboxyl transferase subunit beta: accD (Minf_1668); acetyl-CoA carboxylase biotin carboxyl carrier protein: accB (Minf_1640).
Oxaloacetate + Acetyl-CoA <=> Citrate. Citrate + CoA <=> Acetyl-CoA + H2O + Oxaloacetate (R00351, EC 2.3.3.5). Catalysed by 2-methylcitrate synthase: gltA.
Isocitrate <=> Oxalosuccinate. Isocitrate + NADP+ <=> Oxalosuccinate + NADPH + H+ (R01899, EC 1.1.1.42). Catalysed by isocitrate dehydrogenase: leuB.
Oxalosuccinate <=> 2-Oxoglutarate. Oxalosuccinate <=> 2-Oxoglutarate + CO2 (R00268, EC 1.1.1.42). Catalysed by isocitrate dehydrogenase: leuB.
2-Oxoglutarate <=> L-Glutamate. L-Glutamate + NADP+ + H2O <=> 2-Oxoglutarate + Ammonia + NADPH + H+ (R00248, EC 1.4.1.3). Catalysed by glutamate dehydrogenase (NAD(P)+): gdhA (Minf_1762).
5-Oxopentanoate <=> Glutarate. 5-Oxopentanoate + NAD+ + H2O <=> Glutarate + NADH + H+ (R02401, EC 1.2.1.20). Catalysed by succinate-semialdehyde dehydrogenase / glutarate-semialdehyde dehydrogenase: putA (Minf_1730).
(S)-2-Hydroxyglutarate <=> 2-Oxoglutarate. (S)-2-Hydroxyglutarate + Quinone <=> 2-Oxoglutarate + Hydroquinone (R12217, EC 1.1.5.13). Catalysed by (S)-2-hydroxyglutarate dehydrogenase: Minf_0503.
trans-Cinnamate <=> cis-3-(3-Carboxyethenyl)-3,5-cyclohexadiene-1,2-diol. trans-Cinnamate + Oxygen + NADH + H+ <=> cis-3-(3-Carboxyethenyl)-3,5-cyclohexadiene-1,2-diol + NAD+ (R06783, EC 1.14.12.19). Catalysed by 3-phenylpropionate/trans-cinnamate dioxygenase ferredoxin reductase component: hcaD (Minf_1287); 3-phenylpropionate/trans-cinnamate dioxygenase ferredoxin component: nirD (Minf_2462).
Acetate <=> Acetyl phosphate. ATP + Acetate <=> ADP + Acetyl phosphate (R00315, EC 2.7.2.1). Catalysed by acetate kinase: ackA (Minf_0301).
Acetate <=> Acetyl-CoA. ATP + Acetate + CoA <=> AMP + Diphosphate + Acetyl-CoA (R00235, EC 6.2.1.1). Catalysed by acetyl-CoA synthetase: acs (Minf_0168).
Formate + Tetrahydrofolate <=> 10-Formyltetrahydrofolate. Tetrahydrofolate + Formate + ATP <=> ADP + Orthophosphate + 10-Formyltetrahydrofolate (R00943, EC 6.3.4.3). Catalysed by formate--tetrahydrofolate ligase: mIS1 (Minf_0373).
10-Formyltetrahydrofolate <=> 5,10-Methenyltetrahydrofolate. 5,10-Methenyltetrahydrofolate + H2O <=> 10-Formyltetrahydrofolate + H+ (R01655, EC 3.5.4.9). Catalysed by methylenetetrahydrofolate dehydrogenase (NADP+) / methenyltetrahydrofolate cyclohydrolase: folD (Minf_0806).
5,10-Methenyltetrahydrofolate <=> 5,10-Methylenetetrahydrofolate. 5,10-Methylenetetrahydrofolate + NADP+ <=> 5,10-Methenyltetrahydrofolate + NADPH (R01220, EC 1.5.1.5). Catalysed by methylenetetrahydrofolate dehydrogenase (NADP+) / methenyltetrahydrofolate cyclohydrolase: folD.
5,10-Methylenetetrahydrofolate <=> 5-Methyltetrahydrofolate. 5-Methyltetrahydrofolate + NAD+ <=> 5,10-Methylenetetrahydrofolate + NADH + H+ (R07168, EC 1.5.1.54). Catalysed by methionine synthase / methylenetetrahydrofolate reductase (NADH): metF (Minf_1622).
(2R)-3-Sulfolactate <=> 3-Sulfopyruvate. (2R)-3-Sulfolactate + NAD+ <=> 3-Sulfopyruvate + NADH + H+ (R07136, EC 1.1.1.37). Catalysed by malate dehydrogenase: mdh.
L-Aspartate <=> 4-Phospho-L-aspartate. ATP + L-Aspartate <=> ADP + 4-Phospho-L-aspartate (R00480, EC 2.7.2.4). Catalysed by aspartate kinase: lysC (Minf_2090).
4-Phospho-L-aspartate <=> L-Aspartate 4-semialdehyde. L-Aspartate 4-semialdehyde + Orthophosphate + NADP+ <=> 4-Phospho-L-aspartate + NADPH + H+ (R02291, EC 1.2.1.11). Catalysed by aspartate-semialdehyde dehydrogenase: asd (Minf_1460).
D-Fructose 6-phosphate <=> D-Fructose 1,6-bisphosphate. ATP + D-Fructose 6-phosphate <=> ADP + D-Fructose 1,6-bisphosphate (R00756, EC 2.7.1.11). Catalysed by ATP-dependent phosphofructokinase / diphosphate-dependent phosphofructokinase: pfkA (Minf_2122).
Oxaloacetate <=> Phosphoenolpyruvate. ATP + Oxaloacetate <=> ADP + Phosphoenolpyruvate + CO2 (R00341, EC 4.1.1.49). Catalysed by phosphoenolpyruvate carboxykinase (ATP): pckA (Minf_0887).
Acetylene <=> Ethylene. Acetylene + Reduced ferredoxin + 2 H+ + ATP + H2O <=> Ethylene + Oxidized ferredoxin + ADP + Orthophosphate (R05496, EC 1.18.6.1). Catalysed by nitrogenase molybdenum-iron protein alpha chain: nifD (Minf_1874); nitrogenase iron protein NifH: nifH (Minf_1876); nitrogenase molybdenum-iron protein beta chain: nifD (Minf_1873).
